Cardiolipin Biosynthesis CL(10:0/a-15:0/18:2(9Z,11Z)/24:0) (PW181351)

Organism: Homo sapiens
Category: Metabolic

Summary:
Cardiolipin (CL) is an important component of the inner mitochondrial membrane where it constitutes about 20% of the total lipid composition. It is essential for the optimal function of numerous enzymes that are involved in mitochondrial energy metabolism (Wikipedia). Cardiolipin biosynthesis occurs mainly in the mitochondria, but there also exists an alternative synthesis route for CDP-diacylglycerol that takes place in the endoplasmic reticulum. This second route may supplement this pathway. All membrane-localized enzymes are coloured dark green in the image. First, dihydroxyacetone phosphate (or glycerone phosphate) from glycolysis is used by the cytosolic enzyme glycerol-3-phosphate dehydrogenase [NAD(+)] to synthesize sn-glycerol 3-phosphate. Second, the mitochondrial outer membrane enzyme glycerol-3-phosphate acyltransferase esterifies an acyl-group to the sn-1 position of sn-glycerol 3-phosphate to form 1-acyl-sn-glycerol 3-phosphate (lysophosphatidic acid or LPA). Third, the enzyme 1-acyl-sn-glycerol-3-phosphate acyltransferase converts LPA into phosphatidic acid (PA or 1,2-diacyl-sn-glycerol 3-phosphate) by esterifying an acyl-group to the sn-2 position of the glycerol backbone. PA is then transferred to the inner mitochondrial membrane to continue cardiolipin synthesis. Fourth, magnesium-dependent phosphatidate cytidylyltransferase catalyzes the conversion of PA into CDP-diacylglycerol. Fifth, CDP-diacylglycerol--glycerol-3-phosphate 3-phosphatidyltransferase synthesizes phosphatidylglycerophosphate (PGP). Sixth, phosphatidylglycerophosphatase and protein-tyrosine phosphatase dephosphorylates PGP to form phosphatidylglycerol (PG). Last, cardiolipin synthase catalyzes the synthesis of cardiolipin by transferring a phosphatidyl group from a second CDP-diacylglycerol to PG. It requires a divalent metal cation cofactor.

References:
PMID 16678169, PMID 21173190, PMID 22409430, PMID 18238778